Organism: Bos taurus
Category: Metabolic
Propagated by homology from PW020450

Summary
A triglyceride (TG, triacylglycerol, TAG, or triacylglyceride) is an ester derived from glycerol and three fatty acids. Triglycerides are the main constituents of body fat in humans and other animals, as well as vegetable fat. They are also present in the blood to enable the bidirectional transference of adipose fat and blood glucose from the liver, and are a major component of human skin oils. (Wikipedia) De novo biosynthesis of triglycerides is also known as the phosphatidic acid pathway, and it is mainly associated with the liver and adipose tissue. All membrane-localized enzymes are coloured dark green in the image. First, dihydroxyacetone phosphate (or glycerone phosphate) from glycolysis is used by the cytosolic enzyme glycerol-3-phosphate dehydrogenase [NAD(+)] to synthesize sn-glycerol 3-phosphate. Second, the mitochondrial outer membrane enzyme glycerol-3-phosphate acyltransferase esterifies an acyl-group to the sn-1 position of sn-glycerol 3-phosphate to form 1-acyl-sn-glycerol 3-phosphate (lysophosphatidic acid or LPA). The next three steps are localized to the endoplasmic reticulum membrane. The enzyme 1-acyl-sn-glycerol-3-phosphate acyltransferase converts LPA into phosphatidic acid (1,2-diacyl-sn-glycerol 3-phosphate) by esterifying an acyl-group to the sn-2 position of the glycerol backbone. Next, magnesium-dependent phosphatidate phosphatase catalyzes the conversion of phosphatidic acid into diacylglycerol. Last, the enzyme diacylglycerol O-acyltransferase synthesizes triacylglycerol from diacylglycerol and a fatty acyl-CoA.

Reactions among these elements
1. Dihydroxyacetone phosphate + NADH => Glycerol 3-phosphate + NAD; catalyst: Glycerol-3-phosphate dehydrogenase [NAD(+)], cytoplasmic (GPD1)
2. Docosanoyl-CoA + Glycerol 3-phosphate => Coenzyme A + LysoPA(22:0/0:0); catalyst: Glycerol-3-phosphate acyltransferase (GNPAT)
3. LysoPA(22:0/0:0) + Eicosanoyl-CoA => Coenzyme A + PA(22:0/20:0); catalyst: 1-Acyl-sn-glycerol-3-phosphate acyltransferase
4. PA(22:0/20:0) + Water => DG(22:0/20:0/0:0) + Phosphate; catalyst: Phosphatidate phosphatase
5. DG(22:0/20:0/0:0) + Nervonoyl-CoA => TG(22:0/20:0/24:1(15Z)) + Coenzyme A; catalyst: Diacylglycerol O-acyltransferase

Proteins
Glycerol-3-phosphate dehydrogenase [NAD(+)], cytoplasmic (GPD1, Q5EA88)

Metabolites
Coenzyme A; DG(22:0/20:0/0:0); Dihydroxyacetone phosphate; Docosanoyl-CoA; Eicosanoyl-CoA; Glycerol 3-phosphate; Hydrogen Ion; LysoPA(22:0/0:0); NAD; NADH; Nervonoyl-CoA; PA(22:0/20:0); Phosphate; TG(22:0/20:0/24:1(15Z)); Water

Pathway: De Novo Triacylglycerol Biosynthesis TG(22:0/20:0/24:1(15Z)) (PW154815)